A KEGG organism pathway
Organism: Mycobacterium tuberculosis CCDC5079 (Prokaryotes > Bacteria > Actinomycetota > Mycobacterium)
The steps and any description are KEGG's general ones. This genome's genes are matched to them by orthology.

[Reactions]
* 2-Hydroxy-2,4-pentadienoate => 4-Hydroxy-2-oxopentanoate. 2-Hydroxy-2,4-pentadienoate + H2O <=> 4-Hydroxy-2-oxopentanoate (R02601, EC 4.2.1.80). Catalysed by 2-keto-4-pentenoate hydratase: CCDC5079_3277.
* 4-Hydroxy-2-oxopentanoate => Pyruvate + Acetaldehyde. Acetaldehyde + Pyruvate <=> 4-Hydroxy-2-oxopentanoate (R00750, EC 4.1.3.39). Catalysed by 4-hydroxy 2-oxovalerate aldolase: CCDC5079_3211, CCDC5079_3275.
* Acetaldehyde => Acetyl-CoA. Acetaldehyde + CoA + NAD+ <=> Acetyl-CoA + NADH + H+ (R00228, EC 1.2.1.10). Catalysed by acetaldehyde dehydrogenase: CCDC5079_3276.

This pathway is Dioxin degradation - Mycobacterium tuberculosis CCDC5079.
KEGG pathway mte00621
Class: Metabolism > Xenobiotics biodegradation and metabolism
